Path2Models BMID000000141240: Xylene degradation
Organism: Moorella thermoacetica (strain ATCC 39073)
4 reactions and 5 genes.
The model assigns no subsystems; reactions are grouped by the KEGG pathway of their KEGG reaction, so a group may be only a fragment of its pathway. Arrows are two-way because the pipeline did not curate directions.

reaction | equation | compartment | EC | gene rule | PMID
acetaldehyde:NAD+ oxidoreductase (CoA-acetylating) | H(+) + NADH(2-) + acetyl-CoA(4-) <-> CoA + acetaldehyde + NAD(+) | intracellular | 1.2.1.10 | Moth_1776 or MetaCyc_GH0A_1838_MONOMER | -
4-hydroxy-2-oxopentanoate pyruvate-lyase (acetaldehyde-forming) | pyruvate + acetaldehyde <-> 4-hydroxy-2-oxopentanoate | intracellular | 4.1.3.39 | Moth_1775 or MetaCyc_GH0A_1837_MONOMER | -
R05298 | pyruvate + propanal <-> 4-hydroxy-2-oxohexanoate | intracellular | 4.1.3.-, 4.1.3.39 | Moth_1775 | -
2-Oxo-5-methyl-cis-muconate carboxy-lyase | H(+) + 5-methyl-2-oxo-3-hexene-1,6-dioate <-> CO(2) + 2-Hydroxy-cis-hex-2,4-dienoate | intracellular | 4.1.1.77 | Moth_1777 | -